Pathway: Sulfur metabolism - Alteromonas mediterranea UM4b
KEGG pathway amad00920
Organism: Alteromonas mediterranea UM4b (Prokaryotes > Bacteria > other Gammaproteobacteria > Alteromonas)
The steps and any description are KEGG's general ones. This genome's genes are matched to them by orthology.
Class: Metabolism > Energy metabolism

[Assimilatory sulfate reduction, sulfate => H2S (module M00176, complete in this genome)]
(1) Sulfate <=> Adenylyl sulfate. ATP + Sulfate <=> Diphosphate + Adenylyl sulfate (R00529, EC 2.7.7.4). Catalysed by sulfate adenylyltransferase subunit 1: I636_06625, I636_06670; sulfate adenylyltransferase subunit 2: I636_06640, I636_06685.
(2) Adenylyl sulfate => 3'-Phosphoadenylyl sulfate. ATP + Adenylyl sulfate <=> ADP + 3'-Phosphoadenylyl sulfate (R00509, EC 2.7.1.25). Catalysed by adenylylsulfate kinase: I636_06635, I636_06680.
(3) 3'-Phosphoadenylyl sulfate => Sulfite. Thioredoxin + 3'-Phosphoadenylyl sulfate <=> Thioredoxin disulfide + Sulfite + Adenosine 3',5'-bisphosphate (R02021, EC 1.8.4.8). Catalysed by phosphoadenosine phosphosulfate reductase: I636_16185.
(4) Sulfite <=> Hydrogen sulfide. Hydrogen sulfide + 3 NADP+ + 3 H2O <=> Sulfite + 3 NADPH + 3 H+ (R00858, EC 1.8.1.2). Catalysed by sulfite reductase (NADPH) flavoprotein alpha-component: I636_16195; sulfite reductase (NADPH) hemoprotein beta-component: I636_16190.

[Cysteine biosynthesis, serine => cysteine (module M00021, complete in this genome)]
(1) L-Serine => O-Acetyl-L-serine. L-Serine + Acetyl-CoA <=> O-Acetyl-L-serine + CoA (R00586, EC 2.3.1.30). Catalysed by serine O-acetyltransferase: I636_00950, I636_13430.
(2) O-Acetyl-L-serine + Hydrogen sulfide => L-Cysteine. O-Acetyl-L-serine + Hydrogen sulfide <=> L-Cysteine + Acetate (R00897, EC 2.5.1.47). Catalysed by cysteine synthase: I636_06320.

[Further reactions]
  3-(Methylthio)propanoyl-CoA => 3-(Methylthio)acryloyl-CoA. 3-(Methylthio)propanoyl-CoA + Acceptor <=> 3-(Methylthio)acryloyl-CoA + Reduced acceptor (R11130, EC 1.3.99.41). Catalysed by 3-(methylsulfanyl)propanoyl-CoA dehydrogenase: I636_03400, I636_08905, I636_11770.
  3'-Phosphoadenylyl sulfate => Adenylyl sulfate. 3'-Phosphoadenylyl sulfate + H2O <=> Adenylyl sulfate + Orthophosphate (R00508, EC 3.1.3.7). Catalysed by 3'(2'), 5'-bisphosphate nucleotidase: I636_06630, I636_06675, I636_18755.
  Hydrogen sulfide => Polysulfide. n Hydrogen sulfide + n Quinone <=> Polysulfide + n Hydroquinone (R10152, EC 1.8.5.4). Catalysed by sulfide:quinone oxidoreductase: I636_00415.
  Thiosulfate => Sulfite. Thiosulfate + Cyanide ion <=> Sulfite + Thiocyanate (R01931, EC 2.8.1.1). Catalysed by thiosulfate/3-mercaptopyruvate sulfurtransferase: I636_10525; thiosulfate sulfurtransferase: I636_00315.
  L-Homoserine => O-Succinyl-L-homoserine. Succinyl-CoA + L-Homoserine <=> CoA + O-Succinyl-L-homoserine (R01777, EC 2.3.1.46). Catalysed by homoserine O-acetyltransferase/O-succinyltransferase: I636_07550; homoserine O-succinyltransferase/O-acetyltransferase: I636_05415.

[Other genes on the map]
  I636_10910: cysteine synthase

[Modules complete in this genome]
  Cysteine biosynthesis, serine => cysteine (M00021)
  Assimilatory sulfate reduction, sulfate => H2S (M00176)
